Fatty acid oxidation in Fusobacterium nucleatum subsp animalis OT 420
Subsystem of AGORA2 Fusobacterium nucleatum subsp animalis OT 420, a genome-scale metabolic model of Fusobacterium nucleatum subsp animalis OT 420, version 2.01. It holds 9 reactions and 5 genes.

- Acetyl-CoA + Butanoyl-CoA ⇌ 3-Oxohexanoyl-CoA + CoA in the cytosol. acetyl-CoA C-acyltransferase (butanoyl-CoA) (r) (EC 2.3.1.16), encoded by NG73_RS00370 or NG73_RS00370. MetaNetX MNXR343.
- Acetyl-CoA + Hexanoyl-CoA (n-C6:0CoA) ⇌ 3-Oxooctanoyl-CoA + CoA in the cytosol. acetyl-CoA C-acyltransferase (hexanoyl-CoA) (r) (EC 2.3.1.16), encoded by NG73_RS00370. MetaNetX MNXR344.
- Acetyl-CoA + Octanoyl-CoA (n-C8:0CoA) ⇌ 3-Oxodecanoyl-CoA + CoA in the cytosol. acetyl-CoA C-acyltransferase (octanoyl-CoA) (r) (EC 2.3.1.16), encoded by NG73_RS00370. MetaNetX MNXR345.
- Acetyl-CoA + Decanoyl-CoA (n-C10:0CoA) ⇌ 3-Oxododecanoyl-CoA + CoA in the cytosol. acetyl-CoA C-acyltransferase (decanoyl-CoA) (r) (EC 2.3.1.16), encoded by NG73_RS00370. MetaNetX MNXR346.
- Acetyl-CoA + Dodecanoyl-CoA (n-C12:0CoA) ⇌ 3-Oxotetradecanoyl-CoA + CoA in the cytosol. acetyl-CoA C-acyltransferase (dodecanoyl-CoA) (r) (EC 2.3.1.16), encoded by NG73_RS00370. MetaNetX MNXR347.
- Acetyl-CoA + Tetradecanoyl-CoA (n-C14:0CoA) ⇌ 3-oxopalmitoyl-CoA(4-) + CoA in the cytosol. acetyl-CoA C-acyltransferase (tetradecanoyl-CoA) (r) (EC 2.3.1.16), encoded by NG73_RS00370. MetaNetX MNXR348.
- Acetyl-CoA + ATP + Bicarbonate → ADP + H+ + Malonyl-CoA + phosphate in the cytosol. Acetyl Coenzyme A Carboxylase (EC 6.4.1.2), encoded by NG73_RS06115. Rhea 11311; KEGG R00742; MetaNetX MNXR95219.
- acyl carrier protein + Malonyl-CoA ⇌ CoA + Malonyl-[acyl-carrier protein] in the cytosol. Malonyl Coenzyme A-Acp Transacylase (EC 2.3.1.85), encoded by NG73_RS05825. MetaNetX MNXR35619.
- acyl carrier protein + Acetyl-CoA ⇌ Acetyl-ACP + CoA in the cytosol. Acetyl Coenzyme A Acp Transacylase (EC 2.3.1.38), encoded by NG73_RS05835 and NG73_RS05820. MetaNetX MNXR35617.